Model Exported from COBRA Toolbox (hongzhonglu/yeast_GEM_multi_omics_analysis): Complex alcohol metabolism
Organism: Saccharomyces cerevisiae S288C
13 reactions and 13 genes.

reaction | equation | compartment | EC | gene rule | PMID
r_0059: 3-isopropylmalate 3-methyltransferase | (2R,3S)-3-isopropylmalate + S-adenosyl-L-methionine → 3-hydroxy-2-isopropyl-4-methoxy-4-oxobutanoate + S-adenosyl-L-homocysteine | cytoplasm | - | TMT1 | -
r_0062: 3-methyl-2-oxobutanoate decarboxylase | 3-methyl-2-oxobutanoate + H+ → CO2 + isobutyraldehyde | cytoplasm | - | PDC6 or PDC1 or PDC5 | -
r_0182: aldehyde dehydrogenase (isobutyl alcohol, NAD) | H+ + isobutyraldehyde + NADH → isobutanol + NAD | cytoplasm | - | ADH5 or SFA1 or ADH1 | -
r_0184: aldehyde dehydrogenase (isobutyl alcohol, NADP) | H+ + isobutyraldehyde + NADPH → isobutanol + NADP(+) | cytoplasm | - | ADH7 or ADH6 | -
r_0064: 3-methyl-2-oxopentanoate decarboxylase | (S)-3-methyl-2-oxopentanoate + H+ → 2-methylbutanal + CO2 | cytoplasm | - | THI3 or PDC6 or PDC1 or PDC5 | -
r_0166: aldehyde dehydrogenase (2-methylbutanol, NAD) | 2-methylbutanal + H+ + NADH → 2-methylbutanol + NAD | cytoplasm | - | ADH5 or SFA1 or ADH1 | -
r_0168: aldehyde dehydrogenase (2-methylbutanol, NADP) | 2-methylbutanal + H+ + NADPH → 2-methylbutanol + NADP(+) | cytoplasm | - | ADH7 or YPR1 or ADH6 | -
r_0072: 4-methyl-2-oxopentanoate decarboxylase | 4-methyl-2-oxopentanoate + H+ → 3-methylbutanal + CO2 | cytoplasm | - | THI3 | -
r_0179: aldehyde dehydrogenase (isoamyl alcohol, NAD) | 3-methylbutanal + H+ + NADH → isoamylol + NAD | cytoplasm | - | ADH5 or SFA1 or ADH1 | -
r_0181: aldehyde dehydrogenase (isoamyl alcohol, NADP) | 3-methylbutanal + H+ + NADPH → isoamylol + NADP(+) | cytoplasm | - | ADH7 or ADH6 | -
r_0167: aldehyde dehydrogenase (2-methylbutanol, NAD) | 2-methylbutanal + H+ + NADH → 2-methylbutanol + NAD | cytoplasm | - | ADH4 or ADH3 | -
r_0180: aldehyde dehydrogenase (isoamyl alcohol, NAD) | 3-methylbutanal + H+ + NADH → isoamylol + NAD | cytoplasm | - | ADH4 or ADH3 | -
r_0183: aldehyde dehydrogenase (isobutyl alcohol, NAD) | H+ + isobutyraldehyde + NADH → isobutanol + NAD | cytoplasm | - | ADH4 or ADH3 | -